SRR9222265.asm1 (Gibbons-Lab/2021_microbiome_course_data): Terpenoid backbone biosynthesis
Organism: an organism or community that the file does not name
3 reactions and 3 genes.
The model file names no subsystems; reactions are grouped by the subsystem or pathway that their identifiers have in BiGG, VMH, KEGG or MetaCyc, so a group may be only a fragment of its pathway.

- Geranylgeranyl diphosphate + Isopentenyl diphosphate => All trans Pentaprenyl diphosphate + Diphosphate in the cytosol. Geranylgeranyltranstransferase (EC 2.5.1.81), encoded by k141_110_182 or k141_98_258. Rhea 25694, 25695; KEGG R07475; MetaNetX MNXR100137.
- Isopentenyl diphosphate + All trans Pentaprenyl diphosphate => All trans Hexaprenyl diphosphate + Diphosphate in the cytosol. Trans pentaprenyltranstransferase (EC 2.5.1.-), encoded by k141_110_182. Rhea 22632, 22633; KEGG R05613; MetaNetX MNXR103150.
- 2-C-methyl-D-erythritol 2,4-cyclodiphosphate + NADPH => 1-hydroxy-2-methyl-2-(E)-butenyl 4-diphosphate + H2O + NADP+ in the cytosol. 2C-methyl-D-erythritol 2,4 cyclodiphosphate dehydratase, encoded by k141_221_94. MetaNetX MNXR101451.

Genes: k141_110_182, k141_98_258, k141_221_94